Pathway: Metabolic pathways - Halobacteriovorax marinus (part 3 of 5)
KEGG pathway bmx01100
Organism: Halobacteriovorax marinus (Prokaryotes > Bacteria > Bdellovibrionota > Halobacteriovorax)
Genes are placed on KEGG's reference pathway by orthology. The organism may not use every step.

## Menaquinone biosynthesis, chorismate (+ polyprenyl-PP) => menaquinol (module M00116, partly present)
4) (1R,6R)-6-Hydroxy-2-succinylcyclohexa-2,4-diene-1-carboxylate <=> 2-Succinylbenzoate. 2-Succinylbenzoate + H2O <=> (1R,6R)-6-Hydroxy-2-succinylcyclohexa-2,4-diene-1-carboxylate (R04031, EC 4.2.1.113). Catalysed by o-succinylbenzoate synthase: BMS_1659.
5) 2-Succinylbenzoate <=> 2-Succinylbenzoyl-CoA. ATP + 2-Succinylbenzoate + CoA <=> AMP + Diphosphate + 2-Succinylbenzoyl-CoA (R04030, EC 6.2.1.26). Catalysed by o-succinylbenzoate---CoA ligase: BMS_1649.
6) 2-Succinylbenzoyl-CoA <=> 1,4-Dihydroxy-2-naphthoyl-CoA. 2-Succinylbenzoyl-CoA <=> 1,4-Dihydroxy-2-naphthoyl-CoA + H2O (R07263, EC 4.1.3.36). Catalysed by naphthoate synthase: menB (BMS_2318).
7) 1,4-Dihydroxy-2-naphthoyl-CoA <=> 1,4-Dihydroxy-2-naphthoate. 1,4-Dihydroxy-2-naphthoyl-CoA + H2O <=> 1,4-Dihydroxy-2-naphthoate + CoA (R07262, EC 3.1.2.28). Catalysed by 1,4-dihydroxy-2-naphthoyl-CoA hydrolase: BMS_3336.
8) 1,4-Dihydroxy-2-naphthoate + all-trans-Polyprenyl diphosphate <=> Demethylmenaquinol. all-trans-Polyprenyl diphosphate + 1,4-Dihydroxy-2-naphthoate <=> Demethylmenaquinol + Diphosphate + CO2 (R10757, EC 2.5.1.74). Catalysed by 1,4-dihydroxy-2-naphthoate polyprenyltransferase: menA (BMS_1660).
9) Demethylmenaquinol <=> Menaquinol. Demethylmenaquinol + S-Adenosyl-L-methionine <=> Menaquinol + S-Adenosyl-L-homocysteine (R09736, EC 2.1.1.163). Catalysed by demethylmenaquinone methyltransferase / 2-methoxy-6-polyprenyl-1,4-benzoquinol methylase: ubiE (BMS_1663).

## Lysine biosynthesis, succinyl-DAP pathway, aspartate => lysine (module M00016, partly present)
1) L-Aspartate <=> 4-Phospho-L-aspartate. ATP + L-Aspartate <=> ADP + 4-Phospho-L-aspartate (R00480, EC 2.7.2.4). Catalysed by aspartate kinase: lysC (BMS_1743), lysC (BMS_2550).
2) 4-Phospho-L-aspartate <=> L-Aspartate 4-semialdehyde. L-Aspartate 4-semialdehyde + Orthophosphate + NADP+ <=> 4-Phospho-L-aspartate + NADPH + H+ (R02291, EC 1.2.1.11). Catalysed by aspartate-semialdehyde dehydrogenase: asd (BMS_1740).
3) L-Aspartate 4-semialdehyde <=> (2S,4S)-4-Hydroxy-2,3,4,5-tetrahydrodipicolinate. L-Aspartate 4-semialdehyde + Pyruvate <=> (2S,4S)-4-Hydroxy-2,3,4,5-tetrahydrodipicolinate + H2O (R10147, EC 4.3.3.7). Catalysed by 4-hydroxy-tetrahydrodipicolinate synthase: dapA (BMS_1745).
4) (2S,4S)-4-Hydroxy-2,3,4,5-tetrahydrodipicolinate <=> 2,3,4,5-Tetrahydrodipicolinate. 2,3,4,5-Tetrahydrodipicolinate + NAD+ + H2O <=> (2S,4S)-4-Hydroxy-2,3,4,5-tetrahydrodipicolinate + NADH + H+ (R04198, EC 1.17.1.8). Catalysed by 4-hydroxy-tetrahydrodipicolinate reductase: BMS_1744. Alternatively: 2,3,4,5-Tetrahydrodipicolinate + NADP+ + H2O <=> (2S,4S)-4-Hydroxy-2,3,4,5-tetrahydrodipicolinate + NADPH + H+ (R04199, EC 1.17.1.8). Catalysed by 4-hydroxy-tetrahydrodipicolinate reductase: BMS_1744.
5) 2,3,4,5-Tetrahydrodipicolinate <=> N-Succinyl-2-L-amino-6-oxoheptanedioate. Succinyl-CoA + 2,3,4,5-Tetrahydrodipicolinate + H2O <=> CoA + N-Succinyl-2-L-amino-6-oxoheptanedioate (R04365, EC 2.3.1.117). Catalysed by 2,3,4,5-tetrahydropyridine-2,6-dicarboxylate N-succinyltransferase: dapD (BMS_1746).
6) N-Succinyl-2-L-amino-6-oxoheptanedioate <=> N-Succinyl-LL-2,6-diaminoheptanedioate. Reaction R04475. No gene is listed for this step.
7) N-Succinyl-LL-2,6-diaminoheptanedioate <=> LL-2,6-Diaminoheptanedioate. Reaction R02734. No gene is listed for this step.
8) LL-2,6-Diaminoheptanedioate <=> meso-2,6-Diaminoheptanedioate (R02735, EC 5.1.1.7). Catalysed by diaminopimelate epimerase: dapF (BMS_3091).
9) meso-2,6-Diaminoheptanedioate <=> L-Lysine. meso-2,6-Diaminoheptanedioate <=> L-Lysine + CO2 (R00451, EC 4.1.1.20). Catalysed by diaminopimelate decarboxylase: BMS_1747, lysA (BMS_2183).

## Pimeloyl-ACP biosynthesis, BioC-BioH pathway, malonyl-ACP => pimeloyl-ACP (module M00572, partly present)
1) Malonyl-[acyl-carrier protein] <=> Malonyl-[acp] methyl ester. Reaction R09543. No gene is listed for this step.
2) Malonyl-[acp] methyl ester <=> 3-Ketoglutaryl-[acp] methyl ester. Malonyl-[acp] methyl ester + Malonyl-[acyl-carrier protein] <=> 3-Ketoglutaryl-[acp] methyl ester + CO2 + Acyl-carrier protein (R10115, EC 2.3.1.179). Catalysed by 3-oxoacyl-[acyl-carrier-protein] synthase II: BMS_1444, fabF.
3) 3-Ketoglutaryl-[acp] methyl ester <=> 3-Hydroxyglutaryl-[acp] methyl ester. 3-Ketoglutaryl-[acp] methyl ester + NADPH + H+ <=> 3-Hydroxyglutaryl-[acp] methyl ester + NADP+ (R10116, EC 1.1.1.100). Catalysed by 3-oxoacyl-[acyl-carrier protein] reductase: BMS_0467, fabG.
4) 3-Hydroxyglutaryl-[acp] methyl ester <=> Enoylglutaryl-[acp] methyl ester. 3-Hydroxyglutaryl-[acp] methyl ester <=> Enoylglutaryl-[acp] methyl ester + H2O (R10117, EC 4.2.1.59). Catalysed by 3-hydroxyacyl-[acyl-carrier-protein] dehydratase: fabZ.
5) Enoylglutaryl-[acp] methyl ester <=> Glutaryl-[acp] methyl ester. Enoylglutaryl-[acp] methyl ester + NADPH + H+ <=> Glutaryl-[acp] methyl ester + NADP+ (R10118, EC 1.3.1.10). Catalysed by enoyl-[acyl-carrier protein] reductase I: BMS_1433, fabI.
6) Glutaryl-[acp] methyl ester <=> 3-Ketopimeloyl-[acp] methyl ester. Glutaryl-[acp] methyl ester + Malonyl-[acyl-carrier protein] <=> 3-Ketopimeloyl-[acp] methyl ester + CO2 + Acyl-carrier protein (R10119, EC 2.3.1.179). Catalysed by 3-oxoacyl-[acyl-carrier-protein] synthase II: BMS_1444, fabF.
7) 3-Ketopimeloyl-[acp] methyl ester <=> 3-Hydroxypimeloyl-[acp] methyl ester. 3-Ketopimeloyl-[acp] methyl ester + NADPH + H+ <=> 3-Hydroxypimeloyl-[acp] methyl ester + NADP+ (R10120, EC 1.1.1.100). Catalysed by 3-oxoacyl-[acyl-carrier protein] reductase: BMS_0467, fabG.
8) 3-Hydroxypimeloyl-[acp] methyl ester <=> Enoylpimeloyl-[acp] methyl ester. 3-Hydroxypimeloyl-[acp] methyl ester <=> Enoylpimeloyl-[acp] methyl ester + H2O (R10121, EC 4.2.1.59). Catalysed by 3-hydroxyacyl-[acyl-carrier-protein] dehydratase: fabZ.
9) Enoylpimeloyl-[acp] methyl ester <=> Pimeloyl-[acyl-carrier protein] methyl ester. Enoylpimeloyl-[acp] methyl ester + NADPH + H+ <=> Pimeloyl-[acyl-carrier protein] methyl ester + NADP+ (R10122, EC 1.3.1.10). Catalysed by enoyl-[acyl-carrier protein] reductase I: BMS_1433, fabI.
10) Pimeloyl-[acyl-carrier protein] methyl ester <=> Pimeloyl-[acyl-carrier protein]. Reaction R09725. No gene is listed for this step.

## Phenylacetate degradation, phenylaxetate => acetyl-CoA/succinyl-CoA (module M00878, partly present)
1) Phenylacetic acid <=> Phenylacetyl-CoA. Reaction R02539. No gene is listed for this step.
2) Phenylacetyl-CoA <=> 2-(1,2-Epoxy-1,2-dihydrophenyl)acetyl-CoA. Phenylacetyl-CoA + Oxygen + NADPH + H+ <=> 2-(1,2-Epoxy-1,2-dihydrophenyl)acetyl-CoA + H2O + NADP+ (R09838, EC 1.14.13.149). Catalysed by ring-1,2-phenylacetyl-CoA epoxidase subunit PaaA: BMS_2002.
3) 2-(1,2-Epoxy-1,2-dihydrophenyl)acetyl-CoA <=> 2-Oxepin-2(3H)-ylideneacetyl-CoA (R09837, EC 5.3.3.18). Catalysed by 2-(1,2-epoxy-1,2-dihydrophenyl)acetyl-CoA isomerase: paaG (BMS_1990), paaG (BMS_2001).
4) 2-Oxepin-2(3H)-ylideneacetyl-CoA <=> 3-Oxo-5,6-dehydrosuberyl-CoA semialdehyde. 2-Oxepin-2(3H)-ylideneacetyl-CoA + H2O <=> 3-Oxo-5,6-dehydrosuberyl-CoA semialdehyde (R09836, EC 3.3.2.12). Catalysed by oxepin-CoA hydrolase / 3-oxo-5,6-dehydrosuberyl-CoA semialdehyde dehydrogenase: BMS_1450.
5) 3-Oxo-5,6-dehydrosuberyl-CoA semialdehyde <=> 3-Oxo-5,6-dehydrosuberyl-CoA. 3-Oxo-5,6-dehydrosuberyl-CoA semialdehyde + NADP+ + H2O <=> 3-Oxo-5,6-dehydrosuberyl-CoA + NADPH + H+ (R09820, EC 1.2.1.91). Catalysed by oxepin-CoA hydrolase / 3-oxo-5,6-dehydrosuberyl-CoA semialdehyde dehydrogenase: BMS_1450.
6) 3-Oxo-5,6-dehydrosuberyl-CoA <=> 5-Carboxy-2-pentenoyl-CoA. 3-Oxo-5,6-dehydrosuberyl-CoA + CoA <=> 5-Carboxy-2-pentenoyl-CoA + Acetyl-CoA (R09839, EC 2.3.1.223). Catalysed by 2-(1,2-epoxy-1,2-dihydrophenyl)acetyl-CoA isomerase: paaG.
7) 5-Carboxy-2-pentenoyl-CoA <=> (3S)-3-Hydroxyadipyl-CoA. 5-Carboxy-2-pentenoyl-CoA + H2O <=> (3S)-3-Hydroxyadipyl-CoA (R06942, EC 4.2.1.17). Catalysed by enoyl-CoA hydratase: echA8; 3-hydroxyacyl-CoA dehydrogenase / enoyl-CoA hydratase / 3-hydroxybutyryl-CoA epimerase: fadB.
8) (3S)-3-Hydroxyadipyl-CoA <=> 3-Oxoadipyl-CoA. (3S)-3-Hydroxyadipyl-CoA + NAD+ <=> 3-Oxoadipyl-CoA + NADH + H+ (R06941, EC 1.1.1.157, 1.1.1.35). Catalysed by 3-hydroxybutyryl-CoA dehydrogenase: hbdA (BMS_2772); 3-hydroxyacyl-CoA dehydrogenase / enoyl-CoA hydratase / 3-hydroxybutyryl-CoA epimerase: fadB.
9) 3-Oxoadipyl-CoA <=> Succinyl-CoA. Succinyl-CoA + Acetyl-CoA <=> CoA + 3-Oxoadipyl-CoA (R00829, EC 2.3.1.16). Catalysed by acetyl-CoA acyltransferase: BMS_1822.

## Valine/isoleucine biosynthesis, pyruvate => valine / 2-oxobutanoate => isoleucine (module M00019, partly present)
1) Pyruvate <=> (S)-2-Acetolactate. Reaction R00226. No gene is listed for this step.
2) (S)-2-Acetolactate <=> 3-Hydroxy-3-methyl-2-oxobutanoic acid (R05071, EC 1.1.1.86). Catalysed by ketol-acid reductoisomerase: ilvC (BMS_0609).
3) 3-Hydroxy-3-methyl-2-oxobutanoic acid => (R)-2,3-Dihydroxy-3-methylbutanoate. (R)-2,3-Dihydroxy-3-methylbutanoate + NADP+ <=> 3-Hydroxy-3-methyl-2-oxobutanoic acid + NADPH + H+ (R04440, EC 1.1.1.86). Catalysed by ketol-acid reductoisomerase: ilvC.
Alternative to steps 2-3: (S)-2-Acetolactate => (R)-2,3-Dihydroxy-3-methylbutanoate. (R)-2,3-Dihydroxy-3-methylbutanoate + NADP+ <=> (S)-2-Acetolactate + NADPH + H+ (R04439, EC 1.1.1.86). Catalysed by ketol-acid reductoisomerase: ilvC.
4) (R)-2,3-Dihydroxy-3-methylbutanoate <=> 3-Methyl-2-oxobutanoic acid. Reaction R04441. No gene is listed for this step.
5) 3-Methyl-2-oxobutanoic acid <=> L-Valine. L-Valine + 2-Oxoglutarate <=> 3-Methyl-2-oxobutanoic acid + L-Glutamate (R01214, EC 2.6.1.42). Catalysed by branched-chain amino acid aminotransferase: BMS_0610, dat, ilvE.
6) New starting compound: 2-Oxobutanoate <=> (S)-2-Aceto-2-hydroxybutanoate. Reaction R08648. No gene is listed for this step.
7) (S)-2-Aceto-2-hydroxybutanoate <=> (R)-3-Hydroxy-3-methyl-2-oxopentanoate (R05069, EC 1.1.1.86). Catalysed by ketol-acid reductoisomerase: ilvC.
8) (R)-3-Hydroxy-3-methyl-2-oxopentanoate => (R)-2,3-Dihydroxy-3-methylpentanoate. (R)-2,3-Dihydroxy-3-methylpentanoate + NADP+ <=> (R)-3-Hydroxy-3-methyl-2-oxopentanoate + NADPH + H+ (R05068, EC 1.1.1.86). Catalysed by ketol-acid reductoisomerase: ilvC.
9) (R)-2,3-Dihydroxy-3-methylpentanoate <=> (S)-3-Methyl-2-oxopentanoic acid. Reaction R05070. No gene is listed for this step.
10) (S)-3-Methyl-2-oxopentanoic acid <=> L-Isoleucine. L-Isoleucine + 2-Oxoglutarate <=> (S)-3-Methyl-2-oxopentanoic acid + L-Glutamate (R02199, EC 2.6.1.42). Catalysed by branched-chain amino acid aminotransferase: BMS_0610, dat, ilvE.

## De novo pyrimidine biosynthesis, glutamine (+ PRPP) => UMP (module M00051, partly present)
1) L-Glutamine <=> Carbamoyl phosphate. 2 ATP + L-Glutamine + HCO3- + H2O <=> 2 ADP + Orthophosphate + L-Glutamate + Carbamoyl phosphate (R00575, EC 6.3.5.5). Catalysed by carbamoyl-phosphate synthase large subunit: BMS_1939.
2) Carbamoyl phosphate <=> N-Carbamoyl-L-aspartate. Carbamoyl phosphate + L-Aspartate <=> Orthophosphate + N-Carbamoyl-L-aspartate (R01397, EC 2.1.3.2). Catalysed by aspartate carbamoyltransferase catalytic subunit: pyrB (BMS_1937).
3) N-Carbamoyl-L-aspartate <=> (S)-Dihydroorotate. (S)-Dihydroorotate + H2O <=> N-Carbamoyl-L-aspartate (R01993, EC 3.5.2.3). Catalysed by dihydroorotase: BMS_2627.
4) (S)-Dihydroorotate <=> Orotate. (S)-Dihydroorotate + Quinone <=> Orotate + Hydroquinone (R01868, EC 1.3.5.2). Catalysed by dihydroorotate dehydrogenase: pyrD (BMS_2515).
5) Orotate + 5-Phospho-alpha-D-ribose 1-diphosphate <=> Orotidine 5'-phosphate. Orotidine 5'-phosphate + Diphosphate <=> Orotate + 5-Phospho-alpha-D-ribose 1-diphosphate (R01870, EC 2.4.2.10). Catalysed by orotate phosphoribosyltransferase: pyrE (BMS_1017).
6) Orotidine 5'-phosphate <=> UMP. Orotidine 5'-phosphate <=> UMP + CO2 (R00965, EC 4.1.1.23). Catalysed by orotidine-5'-phosphate decarboxylase: pyrF (BMS_1940).

## Shikimate pathway, phosphoenolpyruvate + erythrose-4P => chorismate (module M00022, partly present)
1) Phosphoenolpyruvate + D-Erythrose 4-phosphate <=> 2-Dehydro-3-deoxy-D-arabino-heptonate 7-phosphate. Reaction R01826. No gene is listed for this step.
2) 2-Dehydro-3-deoxy-D-arabino-heptonate 7-phosphate <=> 3-Dehydroquinate. 2-Dehydro-3-deoxy-D-arabino-heptonate 7-phosphate <=> 3-Dehydroquinate + Orthophosphate (R03083, EC 4.2.3.4). Catalysed by 3-dehydroquinate synthase: aroB (BMS_3157).
3) 3-Dehydroquinate <=> 3-Dehydroshikimate. 3-Dehydroquinate <=> 3-Dehydroshikimate + H2O (R03084, EC 4.2.1.10). Catalysed by 3-dehydroquinate dehydratase II: aroQ (BMS_0133).
4) 3-Dehydroshikimate <=> Shikimate. Reaction R02413. No gene is listed for this step.
5) Shikimate <=> Shikimate 3-phosphate. ATP + Shikimate <=> ADP + Shikimate 3-phosphate (R02412, EC 2.7.1.71). Catalysed by shikimate kinase: aroK (BMS_2787).
6) Shikimate 3-phosphate <=> 5-O-(1-Carboxyvinyl)-3-phosphoshikimate. Phosphoenolpyruvate + Shikimate 3-phosphate <=> Orthophosphate + 5-O-(1-Carboxyvinyl)-3-phosphoshikimate (R03460, EC 2.5.1.19). Catalysed by 3-phosphoshikimate 1-carboxyvinyltransferase: aroA (BMS_3156).
7) 5-O-(1-Carboxyvinyl)-3-phosphoshikimate <=> Chorismate. 5-O-(1-Carboxyvinyl)-3-phosphoshikimate <=> Chorismate + Orthophosphate (R01714, EC 4.2.3.5). Catalysed by chorismate synthase: aroC (BMS_3158).

## CDP-Tyv biosynthesis, Glc-1P => CDP-Par => CDP-Tyv (module M01029, partly present)
1) D-Glucose 1-phosphate <=> CDP-glucose. CTP + D-Glucose 1-phosphate <=> Diphosphate + CDP-glucose (R00956, EC 2.7.7.33). Catalysed by glucose-1-phosphate cytidylyltransferase: BMS_0381.
2) CDP-glucose <=> CDP-4-dehydro-6-deoxy-D-glucose. CDP-glucose <=> CDP-4-dehydro-6-deoxy-D-glucose + H2O (R02426, EC 4.2.1.45). Catalysed by CDP-glucose 4,6-dehydratase: rfbG (BMS_0382).
3) CDP-4-dehydro-6-deoxy-D-glucose <=> CDP-4-dehydro-3,6-dideoxy-D-glucose. CDP-4-dehydro-3,6-dideoxy-D-glucose + NAD+ + H2O <=> CDP-4-dehydro-6-deoxy-D-glucose + NADH + H+ (R03391, EC 1.17.1.1). Catalysed by CDP-4-dehydro-6-deoxyglucose reductase, E1: rfbH (BMS_0379). Alternatively: CDP-4-dehydro-3,6-dideoxy-D-glucose + NADP+ + H2O <=> CDP-4-dehydro-6-deoxy-D-glucose + NADPH + H+ (R03392, EC 1.17.1.1). Catalysed by CDP-4-dehydro-6-deoxyglucose reductase, E1: rfbH.
4) CDP-4-dehydro-3,6-dideoxy-D-glucose <=> CDP-3,6-dideoxy-D-glucose. Reaction R04265. No gene is listed for this step.
5) CDP-3,6-dideoxy-D-glucose <=> CDP-3,6-dideoxy-D-mannose (R04266, EC 5.1.3.10). Catalysed by CDP-paratose 2-epimerase: rfbE (BMS_0380).

## Pantothenate biosynthesis, valine/L-aspartate => pantothenate (module M00119, partly present)
1) L-Valine <=> 3-Methyl-2-oxobutanoic acid. Reaction R01214 (BMS_0610, dat, ilvE), as in step 5 of module M00019.
2) 3-Methyl-2-oxobutanoic acid <=> 2-Dehydropantoate. 5,10-Methylenetetrahydrofolate + 3-Methyl-2-oxobutanoic acid + H2O <=> Tetrahydrofolate + 2-Dehydropantoate (R01226, EC 2.1.2.11). Catalysed by 3-methyl-2-oxobutanoate hydroxymethyltransferase: panB (BMS_0608).
3) 2-Dehydropantoate <=> (R)-Pantoate. Reaction R02472. No gene is listed for this step.
4) New starting compound: L-Aspartate <=> beta-Alanine. L-Aspartate <=> beta-Alanine + CO2 (R00489, EC 4.1.1.11). Catalysed by aspartate 1-decarboxylase: panD (BMS_1542).
5) (R)-Pantoate + beta-Alanine <=> Pantothenate. ATP + (R)-Pantoate + beta-Alanine <=> AMP + Diphosphate + Pantothenate (R02473, EC 6.3.2.1). Catalysed by pantoate--beta-alanine ligase: panC (BMS_0602).

## C5 isoprenoid biosynthesis, mevalonate pathway (module M00095, partly present)
1) Acetyl-CoA <=> Acetoacetyl-CoA. Reaction R00238 (BMS_1367, BMS_1822, BMS_2765), as in step 28 of module M00087.
2) Acetoacetyl-CoA + Acetyl-CoA <=> (S)-3-Hydroxy-3-methylglutaryl-CoA. Reaction R01978. No gene is listed for this step.
3) (S)-3-Hydroxy-3-methylglutaryl-CoA <=> (R)-Mevalonate. Reaction R02082. No gene is listed for this step.
4) (R)-Mevalonate <=> (R)-5-Phosphomevalonate. ATP + (R)-Mevalonate <=> ADP + (R)-5-Phosphomevalonate (R02245, EC 2.7.1.36). Catalysed by mevalonate kinase: BMS_1480.
5) (R)-5-Phosphomevalonate <=> (R)-5-Diphosphomevalonate. Reaction R03245. No gene is listed for this step.
6) (R)-5-Diphosphomevalonate <=> Isopentenyl diphosphate. ATP + (R)-5-Diphosphomevalonate <=> ADP + Orthophosphate + Isopentenyl diphosphate + CO2 (R01121, EC 4.1.1.33). Catalysed by diphosphomevalonate decarboxylase: mvaD (BMS_1479).
7) Isopentenyl diphosphate <=> Dimethylallyl diphosphate (R01123, EC 5.3.3.2). Catalysed by isopentenyl-diphosphate Delta-isomerase: BMS_1476.

## C1-unit interconversion, prokaryotes (module M00140, partly present)
1) Tetrahydrofolate <=> 5,10-Methylenetetrahydrofolate. 5,10-Methylenetetrahydrofolate + Glycine + H2O <=> Tetrahydrofolate + L-Serine (R00945, EC 2.1.2.1). Catalysed by glycine hydroxymethyltransferase: glyA (BMS_2795).
2) 5,10-Methylenetetrahydrofolate <=> 5,10-Methenyltetrahydrofolate. 5,10-Methylenetetrahydrofolate + NADP+ <=> 5,10-Methenyltetrahydrofolate + NADPH (R01220, EC 1.5.1.5). Catalysed by methylenetetrahydrofolate dehydrogenase (NADP+) / methenyltetrahydrofolate cyclohydrolase: folD (BMS_3343).
3) 5,10-Methenyltetrahydrofolate <=> 10-Formyltetrahydrofolate. 5,10-Methenyltetrahydrofolate + H2O <=> 10-Formyltetrahydrofolate + H+ (R01655, EC 3.5.4.9). Catalysed by methylenetetrahydrofolate dehydrogenase (NADP+) / methenyltetrahydrofolate cyclohydrolase: folD.
4) 10-Formyltetrahydrofolate <=> Tetrahydrofolate. Reaction R00943. No gene is listed for this step.

## Propanoyl-CoA metabolism, propanoyl-CoA => succinyl-CoA (module M00741, partly present)
1) Propanoyl-CoA <=> (S)-Methylmalonyl-CoA. ATP + Propanoyl-CoA + HCO3- <=> ADP + Orthophosphate + (S)-Methylmalonyl-CoA (R01859, EC 6.4.1.3). Catalysed by propionyl-CoA carboxylase beta subunit: BMS_3270.
2) (S)-Methylmalonyl-CoA <=> (R)-Methylmalonyl-CoA. (R)-Methylmalonyl-CoA <=> (S)-Methylmalonyl-CoA (R02765, EC 5.1.99.1). Catalysed by methylmalonyl-CoA/ethylmalonyl-CoA epimerase: BMS_1283.
3) (R)-Methylmalonyl-CoA <=> Succinyl-CoA (R00833, EC 5.4.99.2). Catalysed by methylmalonyl-CoA mutase: mutB (BMS_3249).

## Arginine succinyltransferase pathway, arginine => glutamate (module M00879, partly present)
1) L-Arginine <=> N2-Succinyl-L-arginine. Succinyl-CoA + L-Arginine <=> CoA + N2-Succinyl-L-arginine (R00832, EC 2.3.1.109). Catalysed by arginine N-succinyltransferase: astA (BMS_3369).
2) N2-Succinyl-L-arginine <=> N2-Succinyl-L-ornithine. Reaction R04189. No gene is listed for this step.
3) N2-Succinyl-L-ornithine <=> N-Succinyl-L-glutamate 5-semialdehyde. Reaction R04217. No gene is listed for this step.
4) N-Succinyl-L-glutamate 5-semialdehyde <=> N-Succinyl-L-glutamate. N-Succinyl-L-glutamate 5-semialdehyde + NAD+ + H2O <=> N-Succinyl-L-glutamate + NADH + H+ (R05049, EC 1.2.1.71). Catalysed by succinylglutamic semialdehyde dehydrogenase: astD (BMS_3370).
5) N-Succinyl-L-glutamate <=> L-Glutamate. N-Succinyl-L-glutamate + H2O <=> L-Glutamate + Succinate (R00411, EC 3.5.1.96). Catalysed by succinylglutamate desuccinylase: astE (BMS_1589).

## Aerobactin biosynthesis, lysine => aerobactin (module M00918, partly present)
1) L-Lysine <=> N6-Hydroxy-L-lysine. L-Lysine + Oxygen + NADPH + H+ <=> N6-Hydroxy-L-lysine + NADP+ + H2O (R00448, EC 1.14.13.59). Catalysed by lysine N6-hydroxylase: iucD (BMS_0525).
2) N6-Hydroxy-L-lysine <=> N6-Acetyl-N6-hydroxy-L-lysine. Acetyl-CoA + N6-Hydroxy-L-lysine <=> CoA + N6-Acetyl-N6-hydroxy-L-lysine (R03168, EC 2.3.1.102). Catalysed by acetyl CoA:N6-hydroxylysine acetyl transferase: BMS_0527.
3) N6-Acetyl-N6-hydroxy-L-lysine + Citrate <=> N2-Citryl-N6-acetyl-N6-hydroxy-L-lysine. Reaction R10090. No gene is listed for this step.
4) N2-Citryl-N6-acetyl-N6-hydroxy-L-lysine <=> Aerobactin. N2-Citryl-N6-acetyl-N6-hydroxy-L-lysine + N6-Acetyl-N6-hydroxy-L-lysine + ATP <=> Aerobactin + AMP + Diphosphate (R10091, EC 6.3.2.39). Catalysed by aerobactin synthase: iucC (BMS_0526).

## GDP-DDmanHep biosynthesis, sedoheptulose-7P => GDP-DDmanHep (module M01028, partly present)
1) Sedoheptulose 7-phosphate <=> D-glycero-alpha-D-manno-Heptose 7-phosphate (R09769, EC 5.3.1.28). Catalysed by D-sedoheptulose 7-phosphate isomerase: gmhA, BMS_0398.
2) D-glycero-alpha-D-manno-Heptose 7-phosphate <=> D-glycero-alpha-D-manno-Heptose 1,7-bisphosphate. D-glycero-alpha-D-manno-Heptose 7-phosphate + ATP <=> D-glycero-alpha-D-manno-Heptose 1,7-bisphosphate + ADP (R09770, EC 2.7.1.168). Catalysed by D-glycero-alpha-D-manno-heptose-7-phosphate kinase: BMS_0715.
3) D-glycero-alpha-D-manno-Heptose 1,7-bisphosphate <=> D-glycero-alpha-D-manno-Heptose 1-phosphate. D-glycero-alpha-D-manno-Heptose 1,7-bisphosphate + H2O <=> D-glycero-alpha-D-manno-Heptose 1-phosphate + Orthophosphate (R09771, EC 3.1.3.83). Catalysed by D-glycero-D-manno-heptose 1,7-bisphosphate phosphatase: BMS_1935.
4) D-glycero-alpha-D-manno-Heptose 1-phosphate <=> GDP-D-glycero-alpha-D-manno-heptose. Reaction R09772. No gene is listed for this step.

## GDP-D-Rha4N biosynthesis, Fru-6P => GDP-D-Rha4N (module M01006, partly present)
1) D-Fructose 6-phosphate <=> D-Mannose 6-phosphate. D-Mannose 6-phosphate <=> D-Fructose 6-phosphate (R00772, EC 5.3.1.8). Catalysed by mannose-6-phosphate isomerase: pmi (BMS_2870).
2) D-Mannose 6-phosphate <=> D-Mannose 1-phosphate. Reaction R01818. No gene is listed for this step.
3) D-Mannose 1-phosphate <=> GDP-mannose. GTP + D-Mannose 1-phosphate <=> Diphosphate + GDP-mannose (R00885, EC 2.7.7.13). Catalysed by mannose-1-phosphate guanylyltransferase: BMS_3389; mannose-1-phosphate guanylyltransferase: manC (BMS_2540).
4) GDP-mannose <=> GDP-4-dehydro-6-deoxy-D-mannose. Reaction R00888. No gene is listed for this step.
5) GDP-4-dehydro-6-deoxy-D-mannose <=> GDP-4-amino-4,6-dideoxy-alpha-D-mannose. GDP-4-amino-4,6-dideoxy-alpha-D-mannose + 2-Oxoglutarate <=> GDP-4-dehydro-6-deoxy-D-mannose + L-Glutamate (R10460, EC 2.6.1.102). Catalysed by perosamine synthetase: BMS_3122.

## CMP-Pse5Ac7Ac biosynthesis, UDP-GlcNAc => CMP-Pse5Ac7Ac (module M01007, partly present)
1) UDP-N-acetyl-alpha-D-glucosamine <=> UDP-2-acetamido-2,6-dideoxy-beta-L-arabino-hexos-4-ulose. UDP-N-acetyl-alpha-D-glucosamine <=> UDP-2-acetamido-2,6-dideoxy-beta-L-arabino-hexos-4-ulose + H2O (R09697, EC 4.2.1.115). Catalysed by UDP-N-acetylglucosamine 4,6-dehydratase: BMS_0356.
2) UDP-2-acetamido-2,6-dideoxy-beta-L-arabino-hexos-4-ulose <=> UDP-4-amino-4,6-dideoxy-N-acetyl-beta-L-altrosamine. Reaction R09825. No gene is listed for this step.
3) UDP-4-amino-4,6-dideoxy-N-acetyl-beta-L-altrosamine <=> UDP-2,4-bis(acetamido)-2,4,6-trideoxy-beta-L-altropyranose. Reaction R09842. No gene is listed for this step.
4) UDP-2,4-bis(acetamido)-2,4,6-trideoxy-beta-L-altropyranose <=> 2,4-Bis(acetamido)-2,4,6-trideoxy-beta-L-altropyranose. UDP-2,4-bis(acetamido)-2,4,6-trideoxy-beta-L-altropyranose + H2O <=> 2,4-Bis(acetamido)-2,4,6-trideoxy-beta-L-altropyranose + UDP (R09834, EC 3.6.1.57). Catalysed by UDP-2,4-diacetamido-2,4,6-trideoxy-beta-L-altropyranose hydrolase: BMS_0364.
5) 2,4-Bis(acetamido)-2,4,6-trideoxy-beta-L-altropyranose <=> Pseudaminic acid. Reaction R09841. No gene is listed for this step.
6) Pseudaminic acid <=> CMP-pseudaminic acid. Pseudaminic acid + CTP <=> CMP-pseudaminic acid + Diphosphate (R09843, EC 2.7.7.81). Catalysed by pseudaminic acid cytidylyltransferase: neuA (BMS_0363).

## Acylglycerol degradation (module M00098, partly present)
1) Triacylglycerol <=> 1,2-Diacyl-sn-glycerol. Triacylglycerol + H2O <=> 1,2-Diacyl-sn-glycerol + Fatty acid (R02250, EC 3.1.1.3). Catalysed by triacylglycerol lipase: BMS_3245.
2) 1,2-Diacyl-sn-glycerol <=> 1-Acylglycerol. 1,2-Diacyl-sn-glycerol + H2O <=> 1-Acylglycerol + Fatty acid (R02687, EC 3.1.1.3). Catalysed by triacylglycerol lipase: BMS_3245.
3) 1-Acylglycerol <=> Glycerol. Reaction R01351. No gene is listed for this step.

## UDP-Glc biosynthesis, Glc => UDP-Glc (module M00549, partly present)
1) alpha-D-Glucose <=> alpha-D-Glucose 6-phosphate. Reaction R01786 or R02189. No gene is listed for this step.
2) alpha-D-Glucose 6-phosphate <=> D-Glucose 1-phosphate. D-Glucose 1-phosphate <=> alpha-D-Glucose 6-phosphate (R00959, EC 5.4.2.2). Catalysed by phosphoglucomutase: pgmA (BMS_2512).
3) D-Glucose 1-phosphate <=> UDP-glucose. UTP + D-Glucose 1-phosphate <=> Diphosphate + UDP-glucose (R00289, EC 2.7.7.9). Catalysed by UTP--glucose-1-phosphate uridylyltransferase: gtaB (BMS_3412).

## Ceramide biosynthesis (module M00094, partly present)
1) Palmitoyl-CoA + L-Serine <=> 3-Dehydrosphinganine. Palmitoyl-CoA + L-Serine <=> 3-Dehydrosphinganine + CoA + CO2 (R01281, EC 2.3.1.50). Catalysed by serine palmitoyltransferase: BMS_1209.
2) 3-Dehydrosphinganine <=> Sphinganine. Reaction R02978. No gene is listed for this step.
3) Sphinganine <=> Dihydroceramide. Reaction R06517. No gene is listed for this step.
4) Dihydroceramide <=> N-Acylsphingosine. Dihydroceramide + 2 Ferrocytochrome b5 + Oxygen + 2 H+ <=> N-Acylsphingosine + 2 Ferricytochrome b5 + 2 H2O (R06519, EC 1.14.19.17). Catalysed by sphingolipid 4-desaturase/C4-monooxygenase: BMS_0949.

## Further reactions
3-Hydroxypropionyl-CoA <=> Propenoyl-CoA. 3-Hydroxypropionyl-CoA <=> Propenoyl-CoA + H2O (R03045, EC 4.2.1.17). Catalysed by enoyl-CoA hydratase: echA8; 3-hydroxyacyl-CoA dehydrogenase / enoyl-CoA hydratase / 3-hydroxybutyryl-CoA epimerase: fadB.
3-Oxo-OPC8-CoA <=> OPC6-CoA. OPC6-CoA + Acetyl-CoA <=> CoA + 3-Oxo-OPC8-CoA (R07891, EC 2.3.1.16). Catalysed by acetyl-CoA acyltransferase: BMS_1822.
3-Oxo-OPC6-CoA <=> OPC4-CoA. OPC4-CoA + Acetyl-CoA <=> CoA + 3-Oxo-OPC6-CoA (R07895, EC 2.3.1.16). Catalysed by acetyl-CoA acyltransferase: BMS_1822.
3-Oxo-OPC4-CoA <=> (+)-7-Isojasmonic acid CoA. (+)-7-Isojasmonic acid CoA + Acetyl-CoA <=> CoA + 3-Oxo-OPC4-CoA (R07899, EC 2.3.1.16). Catalysed by acetyl-CoA acyltransferase: BMS_1822.
Dolichyl phosphate <=> Dolichyl beta-D-glucosyl phosphate. UDP-glucose + Dolichyl phosphate <=> UDP + Dolichyl beta-D-glucosyl phosphate (R01005, EC 2.4.1.117). Catalysed by dolichyl-phosphate beta-glucosyltransferase: BMS_0390.
(2S)-Ethylmalonyl-CoA <=> (2R)-Ethylmalonyl-CoA (R09979, EC 5.1.99.1). Catalysed by methylmalonyl-CoA/ethylmalonyl-CoA epimerase: BMS_1283.
2-Oxoglutarate <=> L-Glutamate. L-Glutamate + NADP+ + H2O <=> 2-Oxoglutarate + Ammonia + NADPH + H+ (R00248, EC 1.4.1.3). Catalysed by glutamate dehydrogenase (NAD(P)+): gdhA (BMS_3045).
5'-Methylthioadenosine <=> S-Methyl-5-thio-D-ribose 1-phosphate. 5'-Methylthioadenosine + Orthophosphate <=> Adenine + S-Methyl-5-thio-D-ribose 1-phosphate (R01402, EC 2.4.2.28). Catalysed by 5'-methylthioadenosine phosphorylase: BMS_0056; purine-nucleoside/S-methyl-5'-thioadenosine phosphorylase / adenosine deaminase: BMS_2876.
S-Methyl-5-thio-D-ribose 1-phosphate <=> S-Methyl-5-thio-D-ribulose 1-phosphate (R04420, EC 5.3.1.23). Catalysed by methylthioribose-1-phosphate isomerase: mtnA (BMS_0197).
N-(5'-Phospho-D-1'-ribulosylformimino)-5-amino-1-(5''-phospho-D-ribosyl)-4-imidazolecarboxamide <=> D-erythro-1-(Imidazol-4-yl)glycerol 3-phosphate. N-(5'-Phospho-D-1'-ribulosylformimino)-5-amino-1-(5''-phospho-D-ribosyl)-4-imidazolecarboxamide + L-Glutamine <=> D-erythro-1-(Imidazol-4-yl)glycerol 3-phosphate + 1-(5'-Phosphoribosyl)-5-amino-4-imidazolecarboxamide + L-Glutamate (R04558, EC 4.3.2.10). Catalysed by imidazole glycerol-phosphate synthase subunit HisF: hisF (BMS_0361); imidazole glycerol-phosphate synthase subunit HisH: hisH (BMS_0360).
3-(Imidazol-4-yl)-2-oxopropyl phosphate <=> L-Histidinol phosphate. L-Histidinol phosphate + 2-Oxoglutarate <=> 3-(Imidazol-4-yl)-2-oxopropyl phosphate + L-Glutamate (R03243, EC 2.6.1.9). Catalysed by histidinol-phosphate aminotransferase: hisC (BMS_0246).
Hydroxypyruvate <=> D-Glycerate. D-Glycerate + NAD+ <=> Hydroxypyruvate + NADH + H+ (R01388, EC 1.1.1.26). Catalysed by glyoxylate reductase: BMS_1768.
N6-(L-1,3-Dicarboxypropyl)-L-lysine <=> L-Lysine. N6-(L-1,3-Dicarboxypropyl)-L-lysine + NAD+ + H2O <=> L-Lysine + 2-Oxoglutarate + NADH + H+ (R00715, EC 1.5.1.7). Catalysed by saccharopine dehydrogenase (NAD+, L-lysine forming): BMS_1042, BMS_3023.
alpha-D-Glucose 6-phosphate <=> beta-D-Glucose 6-phosphate (R02739, EC 5.3.1.9). Catalysed by glucose-6-phosphate isomerase: pgi.
2-Phosphoglycolate <=> Glycolate. 2-Phosphoglycolate + H2O <=> Glycolate + Orthophosphate (R01334, EC 3.1.3.18). Catalysed by phosphoglycolate phosphatase: BMS_2156.
Glycolate + Oxygen <=> Glyoxylate + Hydrogen peroxide (R00475, EC 1.1.3.15). Catalysed by glycolate dehydrogenase FAD-linked subunit: BMS_0651.
Uridine <=> alpha-D-Ribose 1-phosphate. Uridine + Orthophosphate <=> Uracil + alpha-D-Ribose 1-phosphate (R01876, EC 2.4.2.2). Catalysed by pyrimidine-nucleoside phosphorylase: deoA (BMS_2719).
Adenylyl-[sulfur-carrier protein] <=> Thiocarboxy-[sulfur-carrier protein]. [Enzyme]-S-sulfanylcysteine + Adenylyl-[sulfur-carrier protein] + Reduced acceptor <=> AMP + Thiocarboxy-[sulfur-carrier protein] + [Enzyme]-cysteine + Acceptor (R07461, EC 2.8.1.4). Catalysed by tRNA uracil 4-sulfurtransferase: thiI (BMS_2409).
(GlcN)1 (Ino(acyl)-P)1 (Man)2 (EtN)1 (P)1 <=> (GlcN)1 (Ino(acyl)-P)1 (Man)3 (EtN)1 (P)1. Dolichyl phosphate D-mannose + G00148 <=> Dolichyl phosphate + G00149 (R05922, EC 2.4.1.-). Catalysed by GPI mannosyltransferase 3: BMS_0318, BMS_0387, BMS_0392.
2-Methoxy-6-all-trans-polyprenyl-1,4-benzoquinol <=> 5-Methoxy-2-methyl-3-(all-trans-polyprenyl)benzene-1,4-diol. S-Adenosyl-L-methionine + 2-Methoxy-6-all-trans-polyprenyl-1,4-benzoquinol <=> S-Adenosyl-L-homocysteine + 5-Methoxy-2-methyl-3-(all-trans-polyprenyl)benzene-1,4-diol (R09737, EC 2.1.1.201). Catalysed by demethylmenaquinone methyltransferase / 2-methoxy-6-polyprenyl-1,4-benzoquinol methylase: ubiE.
UDP-glucose <=> UDP-glucuronate. UDP-glucose + H2O + 2 NAD+ <=> UDP-glucuronate + 2 NADH + 2 H+ (R00286, EC 1.1.1.22). Catalysed by UDPglucose 6-dehydrogenase: udg (BMS_2956).
Xylitol <=> D-Xylulose. Xylitol + NAD+ <=> D-Xylulose + NADH + H+ (R01896, EC 1.1.1.14). Catalysed by L-iditol 2-dehydrogenase: BMS_3105.
L-Homoserine <=> O-Phospho-L-homoserine. ATP + L-Homoserine <=> ADP + O-Phospho-L-homoserine (R01771, EC 2.7.1.39). Catalysed by homoserine kinase type II: BMS_3035.
L-Homocysteine <=> L-Methionine. 5-Methyltetrahydrofolate + L-Homocysteine <=> Tetrahydrofolate + L-Methionine (R00946, EC 2.1.1.13). Catalysed by 5-methyltetrahydrofolate--homocysteine methyltransferase: metH (BMS_0311).
Cob(II)yrinate a,c diamide <=> Adenosyl cobyrinate a,c diamide. 2 ATP + 2 Cob(II)yrinate a,c diamide + [Reduced NADPH---hemoprotein reductase] <=> 2 Triphosphate + 2 Adenosyl cobyrinate a,c diamide + [Oxidized NADPH---hemoprotein reductase] (R12184, EC 2.5.1.17). Catalysed by cob(I)alamin adenosyltransferase: BMS_3378.
L-Tryptophan <=> L-Formylkynurenine. L-Tryptophan + Oxygen <=> L-Formylkynurenine (R00678, EC 1.13.11.11). Catalysed by tryptophan 2,3-dioxygenase: BMS_0216.
(Z)-But-2-ene-1,2,3-tricarboxylate <=> (2S,3R)-3-Hydroxybutane-1,2,3-tricarboxylate. (2S,3R)-3-Hydroxybutane-1,2,3-tricarboxylate <=> (Z)-But-2-ene-1,2,3-tricarboxylate + H2O (R04425, EC 4.2.1.99). Catalysed by aconitate hydratase A / 2-methylisocitrate dehydratase: acnA.
Oxaloacetate <=> Phosphoenolpyruvate. ATP + Oxaloacetate <=> ADP + Phosphoenolpyruvate + CO2 (R00341, EC 4.1.1.49). Catalysed by phosphoenolpyruvate carboxykinase (ATP): pckA (BMS_0443).
Oxaloacetate <=> L-Aspartate. L-Aspartate + 2-Oxoglutarate <=> Oxaloacetate + L-Glutamate (R00355, EC 2.6.1.1). Catalysed by aspartate aminotransferase: BMS_2649, aspC (BMS_2692).
Anthraniloyl-CoA <=> 2-Methylquinolin-4-ol. Anthraniloyl-CoA + 2 Malonyl-CoA <=> 2-Methylquinolin-4-ol + 3 CO2 + 3 CoA (R12049, EC 2.3.1.-). Catalysed by acyl carrier protein: BMS_1443, acpP (BMS_2793).
Acetate <=> Acetyl-CoA. ATP + Acetate + CoA <=> AMP + Diphosphate + Acetyl-CoA (R00235, EC 6.2.1.1). Catalysed by acetyl-CoA synthetase: acs (BMS_0987).
5,10-Methylenetetrahydrofolate <=> 5-Methyltetrahydrofolate. 5-Methyltetrahydrofolate + NAD+ <=> 5,10-Methylenetetrahydrofolate + NADH + H+ (R07168, EC 1.5.1.54). Catalysed by methylenetetrahydrofolate reductase (NADH): metH (BMS_0312).
2-Oxo-3-hydroxy-4-phosphobutanoate <=> O-Phospho-4-hydroxy-L-threonine. O-Phospho-4-hydroxy-L-threonine + 2-Oxoglutarate <=> 2-Oxo-3-hydroxy-4-phosphobutanoate + L-Glutamate (R05085, EC 2.6.1.52). Catalysed by phosphoserine aminotransferase: BMS_2221.
3-Amino-2-oxopropyl phosphate <=> Pyridoxine phosphate. 3-Amino-2-oxopropyl phosphate + 1-Deoxy-D-xylulose 5-phosphate <=> Pyridoxine phosphate + Orthophosphate + 2 H2O (R05838, EC 2.6.99.2). Catalysed by pyridoxine 5-phosphate synthase: pdxJ (BMS_2123).
Pyridoxine phosphate <=> Pyridoxal phosphate. Pyridoxine phosphate + Oxygen <=> Hydrogen peroxide + Pyridoxal phosphate (R00278, EC 1.4.3.5). Catalysed by pyridoxamine 5'-phosphate oxidase: pdxH (BMS_2574).
Thiamin monophosphate <=> Thiamine. Thiamin monophosphate + H2O <=> Thiamine + Orthophosphate (R02135, EC 3.1.3.1, 3.1.3.100). Catalysed by alkaline phosphatase: phoB; ribosome biogenesis GTPase / thiamine phosphate phosphatase: engC (BMS_0652).
Thiamine <=> Thiamin diphosphate. ATP + Thiamine <=> AMP + Thiamin diphosphate (R00619, EC 2.7.6.2). Catalysed by thiamine pyrophosphokinase: BMS_2071.
2-trans,6-trans-Farnesal <=> Farnesoic acid. 2-trans,6-trans-Farnesal + NAD+ + H2O <=> Farnesoic acid + NADH + H+ (R08146, EC 1.2.1.3). Catalysed by aldehyde dehydrogenase (NAD+): aldH (BMS_0185).
Pimeloyl-[acyl-carrier protein] <=> 8-Amino-7-oxononanoate. Pimeloyl-[acyl-carrier protein] + L-Alanine <=> 8-Amino-7-oxononanoate + Acyl-carrier protein + CO2 (R10124, EC 2.3.1.47). Catalysed by 8-amino-7-oxononanoate synthase: BMS_1209.
Pimeloyl-CoA <=> 8-Amino-7-oxononanoate. Pimeloyl-CoA + L-Alanine <=> 8-Amino-7-oxononanoate + CoA + CO2 (R03210, EC 2.3.1.47). Catalysed by 8-amino-7-oxononanoate synthase: BMS_1209.
L-Threonine <=> 2-Oxobutanoate. L-Threonine <=> 2-Oxobutanoate + Ammonia (R00996, EC 4.3.1.19). Catalysed by threonine dehydratase: tdcB (BMS_0961).
L-Cystathionine <=> L-Cysteine. L-Cystathionine + H2O <=> L-Cysteine + Ammonia + 2-Oxobutanoate (R01001, EC 4.4.1.1). Catalysed by cystathionine gamma-lyase: metC (BMS_3012).
7,8-Dihydroneopterin 3'-triphosphate <=> 6-Pyruvoyltetrahydropterin. 7,8-Dihydroneopterin 3'-triphosphate <=> 6-Pyruvoyltetrahydropterin + Triphosphate (R04286, EC 4.2.3.12). Catalysed by 6-pyruvoyltetrahydropterin/6-carboxytetrahydropterin synthase: BMS_2613.
